ZS_bin_16_pep (JianfengLiu1/Biohydrogen_GEMs_iMeta): Cell Envelope Biosynthesis
Organism: an organism or community that the file does not name
24 reactions and 13 genes.
The model file names no subsystems; reactions are grouped by the subsystem or pathway that their identifiers have in BiGG, VMH, KEGG or MetaCyc, so a group may be only a fragment of its pathway.

1. D-alanine-D-alanine ligase (reversible) (ALAALAr), EC 6.3.2.4
   2 D-Alanine + ATP ⇌ ADP + D-Alanyl-D-alanine + H+ + Phosphate  (cytosol)
   Genes: ZS_bin_16_GM000773

2. UDP-N-acetylmuramoyl-L-alanyl-D-glutamyl-meso-2,6-diaminopimeloyl-D-alanyl-D-alanine synthetase (UGMDDS), EC 6.3.2.10
   D-Alanyl-D-alanine + ATP + UDP-N-acetylmuramoyl-L-alanyl-D-gamma-glutamyl-meso-2,6-diaminopimelate → ADP + H+ + Phosphate + UDP-N-acetylmuramoyl-L-alanyl-D-glutamyl-meso-2,6-diaminopimeloyl-D-alanyl-D-alanine  (cytosol)
   Genes: ZS_bin_16_GM000987

3. Phospho-N-acetylmuramoyl-pentapeptide-transferase (meso-2,6-diaminopimelate) (PAPPT3), EC 2.7.8.13
   Undecaprenyl phosphate + UDP-N-acetylmuramoyl-L-alanyl-D-glutamyl-meso-2,6-diaminopimeloyl-D-alanyl-D-alanine → Undecaprenyl-diphospho-N-acetylmuramoyl-L-alanyl-D-glutamyl-meso-2,6-diaminopimeloyl-D-alanyl-D-alanine + UMP  (cytosol)
   Genes: ZS_bin_16_GM000986

4. UDP-N-acetylglucosamine-N-acetylmuramyl-(pentapeptide)pyrophosphoryl-undecaprenol N-acetylglucosamine transferase (UAGPT3), EC 2.4.1.227
   UDP-N-acetyl-D-glucosamine + Undecaprenyl-diphospho-N-acetylmuramoyl-L-alanyl-D-glutamyl-meso-2,6-diaminopimeloyl-D-alanyl-D-alanine → H+ + Undecaprenyl-diphospho-N-acetylmuramoyl-(N-acetylglucosamine)-L-ala-D-glu-meso-2,6-diaminopimeloyl-D-ala-D-ala + UDP  (cytosol)
   Genes: ZS_bin_16_GM000983

5. Fatty-acid-CoA thioesterase (decanoate) (FACOAE100), EC 3.1.2.2
   Decanoyl-CoA (n-C10:0CoA) + H2O → Coenzyme A + Decanoate (n-C10:0) + H+  (cytosol)
   Genes: ZS_bin_16_GM000237

6. Fatty-acid-CoA thioesterase (dodecanoate) (FACOAE120), EC 3.1.2.2
   Dodecanoyl-CoA (n-C12:0CoA) + H2O → Coenzyme A + Dodecanoate (n-C12:0) + H+  (cytosol)
   Genes: ZS_bin_16_GM000237

7. Fatty-acid-CoA thioesterase (tetradecanoate) (FACOAE140), EC 3.1.2.2
   H2O + Tetradecanoyl-CoA (n-C14:0CoA) → Coenzyme A + H+ + Tetradecanoate (n-C14:0)  (cytosol)
   Genes: ZS_bin_16_GM000237

8. Fatty-acid-CoA thioesterase (tetradecenoate) (FACOAE141)
   H2O + Tetradecenoyl-CoA (n-C14:1CoA) → Coenzyme A + H+ + Tetradecenoate (n-C14:1)  (cytosol)
   Genes: ZS_bin_16_GM000237

9. Fatty-acid-CoA thioesterase (hexadecanoate) (FACOAE160), EC 3.1.2.2, 3.1.2.22
   H2O + Palmitoyl-CoA (n-C16:0CoA) → Coenzyme A + H+ + Hexadecanoate (n-C16:0)  (cytosol)
   Genes: ZS_bin_16_GM000237

10. Fatty-acid-CoA thioesterase (hexadecenoate) (FACOAE161)
   H2O + Hexadecenoyl-CoA (n-C16:1CoA) → Coenzyme A + H+ + Hexadecenoate (n-C16:1)  (cytosol)
   Genes: ZS_bin_16_GM000237

11. Fatty-acid-CoA thioesterase (octadecanoate) (FACOAE180), EC 3.1.2.2
   H2O + Stearoyl-CoA (n-C18:0CoA) → Coenzyme A + H+ + Octadecanoate (n-C18:0)  (cytosol)
   Genes: ZS_bin_16_GM000237

12. Fatty-acid-CoA thioesterase (octadecenoate) (FACOAE181)
   H2O + Octadecenoyl-CoA (n-C18:1CoA) → Coenzyme A + H+ + Octadecenoate (n-C18:1)  (cytosol)
   Genes: ZS_bin_16_GM000237

13. Fatty-acid-CoA thioesterase (hexanoate) (FACOAE60)
   H2O + Hexanoyl-CoA (n-C6:0CoA) → Coenzyme A + H+ + Hexanoate (n-C6:0)  (cytosol)
   Genes: ZS_bin_16_GM000237

14. Fatty-acid-CoA thioesterase (octanoate) (FACOAE80)
   H2O + Octanoyl-CoA (n-C8:0CoA) → Coenzyme A + H+ + Octanoate (n-C8:0)  (cytosol)
   Genes: ZS_bin_16_GM000237

15. Glucosamine-1-phosphate N-acetyltransferase (G1PACT), EC 2.3.1.157, 2.3.1.4
   Acetyl-CoA + D-Glucosamine 1-phosphate → N-Acetyl-D-glucosamine 1-phosphate + Coenzyme A + H+  (cytosol)

16. Myo-inositol 1-phosphatase (MI1PP), EC 3.1.3.25
   H2O + 1D-myo-Inositol 1-phosphate → Myo-Inositol + Phosphate  (cytosol)
   Genes: ZS_bin_16_GM000942

17. Phosphoglucosamine mutase (PGAMT), EC 5.4.2.10
   D-Glucosamine 1-phosphate ⇌ D-Glucosamine 6-phosphate  (cytosol)
   Genes: ZS_bin_16_GM000931

18. UDP-N-acetylglucosamine 1-carboxyvinyltransferase (UAGCVT), EC 2.5.1.7
   Phosphoenolpyruvate + UDP-N-acetyl-D-glucosamine → Phosphate + UDP-N-acetyl-3-O-(1-carboxyvinyl)-D-glucosamine  (cytosol)
   Genes: ZS_bin_16_GM000776

19. UDP-N-acetylenolpyruvoylglucosamine reductase (UAPGR), EC 1.3.1.98
   H+ + Nicotinamide adenine dinucleotide phosphate - reduced + UDP-N-acetyl-3-O-(1-carboxyvinyl)-D-glucosamine → Nicotinamide adenine dinucleotide phosphate + UDP-N-acetylmuramate  (cytosol)
   Genes: ZS_bin_16_GM000160

20. UDP-N-acetylmuramoyl-L-alanine synthetase (UAMAS), EC 6.3.2.8
   L-Alanine + ATP + UDP-N-acetylmuramate → ADP + H+ + Phosphate + UDP-N-acetylmuramoyl-L-alanine  (cytosol)
   Genes: ZS_bin_16_GM000982

21. UDP-N-acetylmuramoyl-L-alanyl-D-glutamate synthetase (UAMAGS), EC 6.3.2.9
   ATP + D-Glutamate + UDP-N-acetylmuramoyl-L-alanine → ADP + H+ + Phosphate + UDP-N-acetylmuramoyl-L-alanyl-D-glutamate  (cytosol)
   Genes: ZS_bin_16_GM000769

22. UDP-N-acetylmuramoyl-L-alanyl-D-glutamyl-meso-2,6-diaminopimelate synthetase (UAAGDS), EC 6.3.2.13
   Meso-2,6-Diaminoheptanedioate + ATP + UDP-N-acetylmuramoyl-L-alanyl-D-glutamate → ADP + H+ + Phosphate + UDP-N-acetylmuramoyl-L-alanyl-D-gamma-glutamyl-meso-2,6-diaminopimelate  (cytosol)
   Genes: ZS_bin_16_GM000988

23. Undecaprenyl-diphosphatase (UDCPDP)
   H2O + Undecaprenyl diphosphate → H+ + Phosphate + Undecaprenyl phosphate  (cytosol)
   Genes: ZS_bin_16_GM000213

Boundary reactions, extracellular space, leaves the system: Undecaprenyl phosphate.